Streptomycin biosynthesis in Clostridium botulinum A2 str. Kyoto
Subsystem of 536232.3 (emmamglass/PATHGENN), a genome-scale metabolic model of Clostridium botulinum A2 str. Kyoto. It holds 5 reactions and 11 genes.
The model file names no subsystems; reactions are grouped by the subsystem or pathway that their identifiers have in BiGG, VMH, KEGG or MetaCyc, so a group may be only a fragment of its pathway.
Identifiers like lga:LGAS_0197 are KEGG genes, often of other species, which seem to stand in for this genome's matching genes.

reaction | equation | compartment | EC | gene rule | PMID
Hexokinase | D-Glucose + ATP ⇌ D-glucose-6-phosphate + ADP + H+ | cytosol | 2.7.1.1, 2.7.1.2 | lga:LGAS_0197 or cba:CLB_1622 or rgu:A4W93_04245 or jas:FJQ89_01375 or rdp:RD2015_3675 | -
Myo-Inositol-1(Or 4)-Monophosphatase | Inositol 3-phosphate + H2O → Phosphate + L-Inositol | cytosol | 3.1.3.25 | top:TOPB45_0628 | -
myo-Inositol:NAD+ 2-oxidoreductase | L-Inositol + NAD ⇌ 2-Inosose + NADH + H+ | cytosol | 1.1.1.18 | arf:AR1Y2_2785 | -
Dttp:Alpha-D-Glucose-1-Phosphate Thymidylyltransferase | Glucose-1-phosphate + TTP ⇌ PPi + dTDPglucose | cytosol | 2.7.7.24 | cby:CLM_2271 or cby:CLM_3084 | -
Dtdp-Glucose 4,6-Dehydratase | dTDPglucose → dTDP-4-oxo-6-deoxy-D-glucose + H2O | cytosol | 4.2.1.46 | cby:CLM_2272 or cby:CLM_3085 | -